Teichoic and Lipoteichoic Acids Biosynthesis in an organism or community that the file does not name
Subsystem of 2015_07_22_model (marichards/methanococcus), a genome-scale metabolic model of an organism or community that the file does not name. It holds 10 reactions and 1 gene.

- Myristoyllipoteichoic_acid_n=24__linked__unsubstituted + 24 UDP-N-acetylglucosamine ⇌ 24 UDP + Myristoyllipoteichoic_acid_n=24__linked__N-acetyl-D-glucosamine in the cytosol. myristoyl-lipoteichoic acid synthesis (n=24), linked, N-acetylglucosamine substituted (EC 2.7.8.-), encoded by mmp1423.
- 24 UDP-N-acetylglucosamine + Anteisoheptadecanoyllipoteichoic_acid_n=24__linked__unsubstituted ⇌ 24 UDP + Anteisoheptadecanoyllipoteichoic_acid_n=24__linked__N-acetyl-D-glucosamine in the cytosol. anteisoheptadecanoyl-lipoteichoic acid synthesis (n=24), linked, N-acetylglucosamine substituted (EC 2.7.8.-), encoded by mmp1423.
- 24 UDP-N-acetylglucosamine + Isohexadecanoyllipoteichoic_acid_n=24__linked__unsubstituted ⇌ 24 UDP + Isohexadecanoyllipoteichoic_acid_n=24__linked__N-acetyl-D-glucosamine in the cytosol. isohexadecanoyl-lipoteichoic acid synthesis (n=24), linked, N-acetylglucosamine substituted (EC 2.7.8.-), encoded by mmp1423.
- 24 UDP-N-acetylglucosamine + Stearoyllipoteichoic_acid_n=24__linked__unsubstituted ⇌ 24 UDP + Stearoyllipoteichoic_acid_n=24__linked__N-acetyl-D-glucosamine in the cytosol. stearoyl-lipoteichoic acid synthesis (n=24), linked, N-acetylglucosamine substituted (EC 2.7.8.-), encoded by mmp1423.
- 24 UDP-N-acetylglucosamine + Palmitoyllipoteichoic_acid_n=24__linked__unsubstituted ⇌ 24 UDP + Palmitoyllipoteichoic_acid_n=24__linked__N-acetyl-D-glucosamine in the cytosol. palmitoyl-lipoteichoic acid synthesis (n=24), linked, N-acetylglucosamine substituted (EC 2.7.8.-), encoded by mmp1423.
- 24 UDP-N-acetylglucosamine + Isotetradecanoyllipoteichoic_acid_n=24__linked__unsubstituted ⇌ 24 UDP + Isotetradecanoyllipoteichoic_acid_n=24__linked__N-acetyl-D-glucosamine in the cytosol. isotetradecanoyl-lipoteichoic acid synthesis (n=24), linked, N-acetylglucosamine substituted (EC 2.7.8.-), encoded by mmp1423.
- 24 UDP-N-acetylglucosamine + Isoheptadecanoyllipoteichoic_acid_n=24__linked__unsubstituted ⇌ 24 UDP + Isoheptadecanoyllipoteichoic_acid_n=24__linked__N-acetyl-D-glucosamine in the cytosol. isoheptadecanoyl-lipoteichoic acid synthesis (n=24), linked, N-acetylglucosamine substituted (EC 2.7.8.-), encoded by mmp1423.
- 24 UDP-N-acetylglucosamine + Anteisopentadecanoyllipoteichoic_acid_n=24__linked__unsubstituted ⇌ 24 UDP + Anteisopentadecanoyllipoteichoic_acid_n=24__linked__N-acetyl-D-glucosamine in the cytosol. anteisopentadecanoyl-lipoteichoic acid synthesis (n=24), linked, N-acetylglucosamine substituted (EC 2.7.8.-), encoded by mmp1423.
- UDP-N-acetylglucosamine + Undecaprenylphosphate ⇌ UMP + Undecaprenyl_diphospho_N-acetyl-glucosamine in the cytosol. UDP-N-acetylglucosamine:undecaprenylphosphate N-acetylglucosamine -1-phosphate transferase (EC 2.7.8.33), encoded by mmp1423.
- 24 UDP-N-acetylglucosamine + Isopentadecanoyllipoteichoic_acid_n=24__linked__unsubstituted ⇌ 24 UDP + Isopentadecanoyllipoteichoic_acid_n=24__linked__N-acetyl-D-glucosamine in the cytosol. isopentadecanoyl-lipoteichoic acid synthesis (n=24), linked, N-acetylglucosamine substituted (EC 2.7.8.-), encoded by mmp1423.